One subsystem of RECON1_biomass (MarindeMasLab/22123-computational-precision-medicine-course), a genome-scale metabolic model of Homo sapiens: 71 reactions and 25 genes.
The model file names no subsystems; reactions are grouped by the subsystem or pathway that their identifiers have in BiGG, VMH, KEGG or MetaCyc, so a group may be only a fragment of its pathway.

- Pentaglutamyl folate (DHF) [cytosol] => Pentaglutamyl folate (DHF) [lysosome]. 5-glutamyl-DHF transport, lysosomal, no gene assigned. MetaNetX MNXR95068.
- D-Alanine [lysosome] + H+ [lysosome] <=> D-Alanine [cytosol] + H+ [cytosol]. D-alanine transport via proton symport (lysosome), encoded by SLC36A1. Rhea 28903, 28904; MetaNetX MNXR97135.
- Pentaglutamyl folate (THF) [cytosol] => Pentaglutamyl folate (THF) [lysosome]. 5-glutamyl-THF transport, lysosomal, no gene assigned. MetaNetX MNXR95093.
- Haxglutamyl folate (DHF) [cytosol] => Haxglutamyl folate (DHF) [lysosome]. 6-glutamyl-DHF transport, lysosomal, no gene assigned. MetaNetX MNXR95096.
- Hexaglutamyl folate (THF) [cytosol] => Hexaglutamyl folate (THF) [lysosome]. 6-glutamyl-THF transport, lysosomal, no gene assigned. MetaNetX MNXR95105.
- Heptaglutamyl folate (DHF) [cytosol] => Heptaglutamyl folate (DHF) [lysosome]. 7-glutamyl-DHF transport, lysosomal, no gene assigned. MetaNetX MNXR95109.
- Heptaglutamyl folate (THF) [cytosol] => Heptaglutamyl folate (THF) [lysosome]. 7-glutamyl-THF transport, lysosomal, no gene assigned. MetaNetX MNXR95112.
- 10-Formyltetrahydrofolate [cytosol] <=> 10-Formyltetrahydrofolate [lysosome]. 10-Formyltetrahydrofolate lysosomal transport via diffusion, no gene assigned. MetaNetX MNXR94672.
- 10-formyltetrahydrofolate-[Glu](5) [cytosol] => 10-formyltetrahydrofolate-[Glu](5) [lysosome]. 5-glutamyl-10FTHF transport, lysosomal, no gene assigned. MetaNetX MNXR94668.
- 10-formyltetrahydrofolate-[Glu](6) [cytosol] => 10-formyltetrahydrofolate-[Glu](6) [lysosome]. 6-glutamyl-10FTHF transport, lysosomal, no gene assigned. MetaNetX MNXR94669.
- 10-formyltetrahydrofolate-[Glu](7) [cytosol] => 10-formyltetrahydrofolate-[Glu](7) [lysosome]. 7-glutamyl-10FTHF transport, lysosomal, no gene assigned. MetaNetX MNXR94670.
- 4-Aminobutanoate [lysosome] + H+ [lysosome] <=> 4-Aminobutanoate [cytosol] + H+ [cytosol]. 4-aminobutyrate reversible transport in via proton symport (lysosome), encoded by SLC36A1. Rhea 28916, 28917; MetaNetX MNXR94994.
- Alpha GalNAc globoside (homo sapiens) [cytosol] <=> Alpha GalNAc globoside (homo sapiens) [lysosome]. Acgagbside hs intracellular transport, no gene assigned. MetaNetX MNXR95231.
- N-Acetyl-D-galactosamine [lysosome] => N-Acetyl-D-galactosamine [cytosol]. N-acetyl-galactosamine lysosomal efflux, no gene assigned. MetaNetX MNXR95244.
- Adenine [lysosome] <=> Adenine [cytosol]. Adenine facilated transport from lysosome, encoded by SLC29A3. MetaNetX MNXR95445.
- N-Acetyl-D-glucosamine [lysosome] => N-Acetyl-D-glucosamine [cytosol]. N-acetyl-glucosamine lysosomal efflux, no gene assigned. MetaNetX MNXR95252.
- Beta GalNAc globoside (homo sapiens) [cytosol] <=> Beta GalNAc globoside (homo sapiens) [lysosome]. Acgbgbside hs intracellular transport, no gene assigned. MetaNetX MNXR95254.
- Adenosine [lysosome] <=> Adenosine [cytosol]. Adenosine facilated transport from lysosome, encoded by SLC29A3. MetaNetX MNXR95460.
- N-Acetylneuraminate [cytosol] + H+ [cytosol] <=> N-Acetylneuraminate [lysosome] + H+ [lysosome]. N-acetylneuraminate transport into lysososme, encoded by SLC17A5. Rhea 28990, 28989; MetaNetX MNXR95291.
- L-Alanine [lysosome] + H+ [lysosome] <=> L-Alanine [cytosol] + H+ [cytosol]. L-alanine reversible transport via proton symport (lysosome), encoded by SLC36A1. Rhea 29446, 29444; MetaNetX MNXR95704.
- ATP [cytosol] + H2O [cytosol] + 3 H+ [cytosol] => ADP [cytosol] + 4 H+ [lysosome] + Phosphate [cytosol]. V-type ATPase, H+ transporting, lysosomal (EC 3.6.3.14), encoded by ((ATP6V0C and ATP6V0B and ATP6V0D1 and ATP6V0A1 and ATP6V0E1) or (ATP6V0D1 and ATP6V0B and ATP6V0E1 and ATP6V0A2 and ATP6V0C) or (ATP6V0C and ATP6V0B and ATP6V0D1 and TCIRG1 and ATP6V0E1) or (TCIRG1 and ATP6V0E1 and ATP6V0B and ATP6V0D2 and ATP6V0C) or (ATP6V0D2 and ATP6V0C and ATP6V0E1 and ATP6V0A2 and ATP6V0B) or (ATP6V0A4 and ATP6V0C and ATP6V0D2 and ATP6V0B and ATP6V0E1) or (ATP6V0E1 and ATP6V0D1 and ATP6V0B and ATP6V0A4 and ATP6V0C) or (ATP6V0A4 and ATP6V0C and ATP6V0E1 and ATP6V0D1 and ATP6V0B) or (ATP6V0A4 and ATP6V0E1 and ATP6V0D1 and ATP6V0B and ATP6V0C) or (ATP6V0B and ATP6V0E1 and ATP6V0D2 and ATP6V0C and ATP6V0A4) or (ATP6V0C and ATP6V0D2 and ATP6V0B and ATP6V0A4 and ATP6V0E1) or (ATP6V0B and ATP6V0A1 and ATP6V0E1 and ATP6V0C and ATP6V0D2) or (ATP6V0C and TCIRG1 and ATP6V0E1 and ATP6V0B and ATP6V0D1) or (ATP6V0B and ATP6V0E1 and ATP6V0C and TCIRG1 and ATP6V0D2)) and ((ATP6V1H and ATP6V1E2 and ATP6V1A and ATP6V1F and ATP6V1B2 and ATP6V1G3 and ATP6V1C1 and ATP6V1D) or (ATP6V1H and ATP6V1A and ATP6V1B2 and ATP6V1F and ATP6V1E1 and ATP6V1G2 and ATP6V1C1 and ATP6V1D) or (ATP6V1C1 and ATP6V1E1 and ATP6V1F and ATP6V1D and ATP6V1B1 and ATP6V1H and ATP6V1A and ATP6V1G1) or (ATP6V1C1 and ATP6V1F and ATP6V1B2 and ATP6V1D and ATP6V1G3 and ATP6V1A and ATP6V1E2 and ATP6V1H) or (ATP6V1G1 and ATP6V1C2 and ATP6V1H and ATP6V1A and ATP6V1B1 and ATP6V1D and ATP6V1F and ATP6V1E1) or (ATP6V1G1 and ATP6V1H and ATP6V1A and ATP6V1B1 and ATP6V1D and ATP6V1C1 and ATP6V1F and ATP6V1E1) or (ATP6V1H and ATP6V1A and ATP6V1E1 and ATP6V1G2 and ATP6V1B2 and ATP6V1F and ATP6V1C1 and ATP6V1D) or (ATP6V1C1 and ATP6V1D and ATP6V1E1 and ATP6V1B2 and ATP6V1F and ATP6V1G1 and ATP6V1A and ATP6V1H) or (ATP6V1A and ATP6V1H and ATP6V1E1 and ATP6V1G2 and ATP6V1F and ATP6V1B2 and ATP6V1C1 and ATP6V1D) or (ATP6V1A and ATP6V1H and ATP6V1G3 and ATP6V1E2 and ATP6V1F and ATP6V1D and ATP6V1C1 and ATP6V1B1) or (ATP6V1D and ATP6V1G2 and ATP6V1E1 and ATP6V1B2 and ATP6V1F and ATP6V1A and ATP6V1C2 and ATP6V1H) or (ATP6V1F and ATP6V1E1 and ATP6V1G2 and ATP6V1B1 and ATP6V1D and ATP6V1C1 and ATP6V1H and ATP6V1A) or (ATP6V1E2 and ATP6V1H and ATP6V1C2 and ATP6V1A and ATP6V1D and ATP6V1B2 and ATP6V1F and ATP6V1G2) or (ATP6V1G3 and ATP6V1A and ATP6V1H and ATP6V1D and ATP6V1F and ATP6V1B2 and ATP6V1C1 and ATP6V1E1) or (ATP6V1A and ATP6V1H and ATP6V1C2 and ATP6V1E2 and ATP6V1G3 and ATP6V1B2 and ATP6V1F and ATP6V1D) or (ATP6V1G1 and ATP6V1A and ATP6V1H and ATP6V1C2 and ATP6V1D and ATP6V1B1 and ATP6V1E1 and ATP6V1F) or (ATP6V1B1 and ATP6V1D and ATP6V1C1 and ATP6V1F and ATP6V1G2 and ATP6V1H and ATP6V1E2 and ATP6V1A) or (ATP6V1D and ATP6V1E1 and ATP6V1C1 and ATP6V1B2 and ATP6V1G3 and ATP6V1F and ATP6V1H and ATP6V1A) or (ATP6V1E2 and ATP6V1G3 and ATP6V1A and ATP6V1H and ATP6V1F and ATP6V1B2 and ATP6V1D and ATP6V1C1) or (ATP6V1D and ATP6V1G3 and ATP6V1B2 and ATP6V1F and ATP6V1C1 and ATP6V1E2 and ATP6V1A and ATP6V1H) or (ATP6V1E2 and ATP6V1H and ATP6V1A and ATP6V1B2 and ATP6V1F and ATP6V1G2 and ATP6V1C1 and ATP6V1D) or (ATP6V1C2 and ATP6V1G3 and ATP6V1A and ATP6V1H and ATP6V1D and ATP6V1F and ATP6V1B2 and ATP6V1E1) or (ATP6V1B2 and ATP6V1F and ATP6V1D and ATP6V1E2 and ATP6V1C2 and ATP6V1A and ATP6V1H and ATP6V1G3) or (ATP6V1F and ATP6V1G2 and ATP6V1B1 and ATP6V1D and ATP6V1E2 and ATP6V1C2 and ATP6V1H and ATP6V1A) or (ATP6V1B1 and ATP6V1D and ATP6V1F and ATP6V1C1 and ATP6V1H and ATP6V1G2 and ATP6V1E2 and ATP6V1A) or (ATP6V1B1 and ATP6V1C1 and ATP6V1D and ATP6V1G3 and ATP6V1F and ATP6V1E1 and ATP6V1A and ATP6V1H) or (ATP6V1D and ATP6V1B2 and ATP6V1F and ATP6V1E1 and ATP6V1G2 and ATP6V1C2 and ATP6V1H and ATP6V1A) or (ATP6V1E1 and ATP6V1C1 and ATP6V1B2 and ATP6V1F and ATP6V1D and ATP6V1A and ATP6V1H and ATP6V1G1) or (ATP6V1A and ATP6V1H and ATP6V1E2 and ATP6V1G1 and ATP6V1F and ATP6V1C1 and ATP6V1D and ATP6V1B1) or (ATP6V1A and ATP6V1C2 and ATP6V1H and ATP6V1D and ATP6V1E1 and ATP6V1G3 and ATP6V1B2 and ATP6V1F) or (ATP6V1E2 and ATP6V1H and ATP6V1A and ATP6V1F and ATP6V1B2 and ATP6V1G3 and ATP6V1C1 and ATP6V1D) or (ATP6V1D and ATP6V1C1 and ATP6V1B2 and ATP6V1F and ATP6V1E1 and ATP6V1G2 and ATP6V1A and ATP6V1H) or (ATP6V1A and ATP6V1H and ATP6V1E2 and ATP6V1G2 and ATP6V1F and ATP6V1C1 and ATP6V1D and ATP6V1B1) or (ATP6V1C2 and ATP6V1H and ATP6V1A and ATP6V1F and ATP6V1E1 and ATP6V1G2 and ATP6V1B1 and ATP6V1D) or (ATP6V1A and ATP6V1H and ATP6V1E2 and ATP6V1C1 and ATP6V1F and ATP6V1G3 and ATP6V1D and ATP6V1B1) or (ATP6V1A and ATP6V1H and ATP6V1C2 and ATP6V1G2 and ATP6V1E1 and ATP6V1F and ATP6V1D and ATP6V1B1) or (ATP6V1A and ATP6V1H and ATP6V1G2 and ATP6V1E2 and ATP6V1F and ATP6V1D and ATP6V1C1 and ATP6V1B1) or (ATP6V1C1 and ATP6V1B2 and ATP6V1F and ATP6V1D and ATP6V1H and ATP6V1A and ATP6V1G2 and ATP6V1E2) or (ATP6V1A and ATP6V1H and ATP6V1C2 and ATP6V1G2 and ATP6V1E1 and ATP6V1F and ATP6V1B2 and ATP6V1D) or (ATP6V1C2 and ATP6V1H and ATP6V1E2 and ATP6V1A and ATP6V1G3 and ATP6V1B1 and ATP6V1D and ATP6V1F) or (ATP6V1A and ATP6V1E2 and ATP6V1H and ATP6V1F and ATP6V1G3 and ATP6V1C1 and ATP6V1D and ATP6V1B1) or (ATP6V1A and ATP6V1G3 and ATP6V1C2 and ATP6V1E2 and ATP6V1H and ATP6V1D and ATP6V1B1 and ATP6V1F) or (ATP6V1G2 and ATP6V1F and ATP6V1B2 and ATP6V1D and ATP6V1A and ATP6V1H and ATP6V1C2 and ATP6V1E2) or (ATP6V1D and ATP6V1C1 and ATP6V1B2 and ATP6V1F and ATP6V1G2 and ATP6V1E2 and ATP6V1H and ATP6V1A) or (ATP6V1C1 and ATP6V1F and ATP6V1B2 and ATP6V1D and ATP6V1A and ATP6V1G2 and ATP6V1H and ATP6V1E2) or (ATP6V1A and ATP6V1C2 and ATP6V1E2 and ATP6V1H and ATP6V1D and ATP6V1G3 and ATP6V1B2 and ATP6V1F) or (ATP6V1E2 and ATP6V1H and ATP6V1A and ATP6V1G1 and ATP6V1B2 and ATP6V1F and ATP6V1D and ATP6V1C1) or (ATP6V1E1 and ATP6V1F and ATP6V1B2 and ATP6V1G3 and ATP6V1D and ATP6V1A and ATP6V1H and ATP6V1C2) or (ATP6V1E1 and ATP6V1C1 and ATP6V1F and ATP6V1D and ATP6V1B1 and ATP6V1H and ATP6V1A and ATP6V1G2) or (ATP6V1G3 and ATP6V1A and ATP6V1H and ATP6V1E1 and ATP6V1F and ATP6V1C1 and ATP6V1D and ATP6V1B1) or (ATP6V1A and ATP6V1H and ATP6V1G1 and ATP6V1C1 and ATP6V1E1 and ATP6V1F and ATP6V1B2 and ATP6V1D) or (ATP6V1D and ATP6V1C1 and ATP6V1B2 and ATP6V1F and ATP6V1G2 and ATP6V1E2 and ATP6V1H and ATP6V1A) or (ATP6V1E1 and ATP6V1C1 and ATP6V1B2 and ATP6V1F and ATP6V1D and ATP6V1A and ATP6V1G2 and ATP6V1H) or (ATP6V1E1 and ATP6V1F and ATP6V1B2 and ATP6V1C1 and ATP6V1D and ATP6V1A and ATP6V1H and ATP6V1G1) or (ATP6V1F and ATP6V1B2 and ATP6V1G3 and ATP6V1E1 and ATP6V1D and ATP6V1C1 and ATP6V1H and ATP6V1A) or (ATP6V1A and ATP6V1H and ATP6V1D and ATP6V1C1 and ATP6V1E1 and ATP6V1G3 and ATP6V1B2 and ATP6V1F) or (ATP6V1A and ATP6V1H and ATP6V1B1 and ATP6V1D and ATP6V1F and ATP6V1G2 and ATP6V1E1 and ATP6V1C1) or (ATP6V1A and ATP6V1C2 and ATP6V1H and ATP6V1D and ATP6V1E1 and ATP6V1B2 and ATP6V1G3 and ATP6V1F) or (ATP6V1F and ATP6V1C1 and ATP6V1B1 and ATP6V1D and ATP6V1H and ATP6V1E2 and ATP6V1A and ATP6V1G1) or (ATP6V1C1 and ATP6V1G2 and ATP6V1F and ATP6V1B2 and ATP6V1D and ATP6V1H and ATP6V1A and ATP6V1E2) or (ATP6V1D and ATP6V1C1 and ATP6V1B2 and ATP6V1F and ATP6V1G1 and ATP6V1A and ATP6V1H and ATP6V1E2) or (ATP6V1E2 and ATP6V1G3 and ATP6V1H and ATP6V1A and ATP6V1F and ATP6V1C1 and ATP6V1B1 and ATP6V1D) or (ATP6V1G2 and ATP6V1E2 and ATP6V1C2 and ATP6V1H and ATP6V1A and ATP6V1B1 and ATP6V1D and ATP6V1F) or (ATP6V1F and ATP6V1G2 and ATP6V1E1 and ATP6V1C1 and ATP6V1B1 and ATP6V1D and ATP6V1H and ATP6V1A) or (ATP6V1G3 and ATP6V1A and ATP6V1H and ATP6V1E1 and ATP6V1F and ATP6V1C1 and ATP6V1D and ATP6V1B1) or (ATP6V1C1 and ATP6V1D and ATP6V1B2 and ATP6V1F and ATP6V1E2 and ATP6V1G2 and ATP6V1H and ATP6V1A) or (ATP6V1D and ATP6V1C1 and ATP6V1F and ATP6V1B2 and ATP6V1H and ATP6V1E2 and ATP6V1G3 and ATP6V1A) or (ATP6V1F and ATP6V1B2 and ATP6V1C1 and ATP6V1E1 and ATP6V1D and ATP6V1G2 and ATP6V1H and ATP6V1A) or (ATP6V1F and ATP6V1C1 and ATP6V1D and ATP6V1B1 and ATP6V1A and ATP6V1G3 and ATP6V1H and ATP6V1E2) or (ATP6V1H and ATP6V1C2 and ATP6V1A and ATP6V1B1 and ATP6V1D and ATP6V1F and ATP6V1G3 and ATP6V1E1) or (ATP6V1B2 and ATP6V1F and ATP6V1E1 and ATP6V1D and ATP6V1C2 and ATP6V1H and ATP6V1A and ATP6V1G1) or (ATP6V1D and ATP6V1F and ATP6V1B2 and ATP6V1E1 and ATP6V1G1 and ATP6V1H and ATP6V1C2 and ATP6V1A) or (ATP6V1D and ATP6V1B1 and ATP6V1C1 and ATP6V1E1 and ATP6V1F and ATP6V1G3 and ATP6V1H and ATP6V1A) or (ATP6V1D and ATP6V1C1 and ATP6V1B1 and ATP6V1G3 and ATP6V1F and ATP6V1A and ATP6V1H and ATP6V1E2) or (ATP6V1A and ATP6V1C2 and ATP6V1H and ATP6V1G1 and ATP6V1E1 and ATP6V1F and ATP6V1B2 and ATP6V1D) or (ATP6V1F and ATP6V1B1 and ATP6V1C1 and ATP6V1D and ATP6V1E2 and ATP6V1H and ATP6V1A and ATP6V1G1) or (ATP6V1B1 and ATP6V1D and ATP6V1F and ATP6V1C1 and ATP6V1G2 and ATP6V1E2 and ATP6V1A and ATP6V1H) or (ATP6V1D and ATP6V1B2 and ATP6V1F and ATP6V1C1 and ATP6V1E2 and ATP6V1H and ATP6V1A and ATP6V1G3) or (ATP6V1A and ATP6V1G3 and ATP6V1H and ATP6V1D and ATP6V1E1 and ATP6V1C1 and ATP6V1B2 and ATP6V1F) or (ATP6V1A and ATP6V1H and ATP6V1C2 and ATP6V1G2 and ATP6V1E1 and ATP6V1F and ATP6V1D and ATP6V1B1) or (ATP6V1D and ATP6V1B1 and ATP6V1F and ATP6V1G3 and ATP6V1A and ATP6V1H and ATP6V1C2 and ATP6V1E2) or (ATP6V1G1 and ATP6V1H and ATP6V1A and ATP6V1D and ATP6V1C1 and ATP6V1F and ATP6V1B2 and ATP6V1E1) or (ATP6V1G1 and ATP6V1H and ATP6V1A and ATP6V1B1 and ATP6V1D and ATP6V1F and ATP6V1E1 and ATP6V1C1) or (ATP6V1D and ATP6V1C1 and ATP6V1F and ATP6V1B2 and ATP6V1G3 and ATP6V1A and ATP6V1H and ATP6V1E2) or (ATP6V1G3 and ATP6V1F and ATP6V1E1 and ATP6V1C1 and ATP6V1B1 and ATP6V1D and ATP6V1H and ATP6V1A) or (ATP6V1H and ATP6V1A and ATP6V1F and ATP6V1B2 and ATP6V1G2 and ATP6V1E1 and ATP6V1C1 and ATP6V1D) or (ATP6V1E1 and ATP6V1F and ATP6V1D and ATP6V1B1 and ATP6V1G3 and ATP6V1A and ATP6V1C2 and ATP6V1H) or (ATP6V1C1 and ATP6V1D and ATP6V1B1 and ATP6V1F and ATP6V1A and ATP6V1E2 and ATP6V1G2 and ATP6V1H) or (ATP6V1E1 and ATP6V1F and ATP6V1D and ATP6V1B1 and ATP6V1A and ATP6V1H and ATP6V1G2 and ATP6V1C2) or (ATP6V1C2 and ATP6V1H and ATP6V1A and ATP6V1G3 and ATP6V1F and ATP6V1E1 and ATP6V1B1 and ATP6V1D) or (ATP6V1F and ATP6V1E1 and ATP6V1B1 and ATP6V1C1 and ATP6V1D and ATP6V1H and ATP6V1G2 and ATP6V1A) or (ATP6V1E2 and ATP6V1A and ATP6V1H and ATP6V1B1 and ATP6V1D and ATP6V1G3 and ATP6V1F and ATP6V1C1) or (ATP6V1F and ATP6V1E1 and ATP6V1B1 and ATP6V1D and ATP6V1C1 and ATP6V1H and ATP6V1A and ATP6V1G1) or (ATP6V1B1 and ATP6V1D and ATP6V1F and ATP6V1C1 and ATP6V1E1 and ATP6V1H and ATP6V1G3 and ATP6V1A) or (ATP6V1E1 and ATP6V1B2 and ATP6V1F and ATP6V1D and ATP6V1C1 and ATP6V1A and ATP6V1G2 and ATP6V1H) or (ATP6V1A and ATP6V1H and ATP6V1G2 and ATP6V1C1 and ATP6V1D and ATP6V1E1 and ATP6V1B2 and ATP6V1F) or (ATP6V1C1 and ATP6V1B2 and ATP6V1F and ATP6V1D and ATP6V1A and ATP6V1H and ATP6V1E2 and ATP6V1G1) or (ATP6V1H and ATP6V1A and ATP6V1D and ATP6V1F and ATP6V1G3 and ATP6V1B2 and ATP6V1C1 and ATP6V1E1) or (ATP6V1D and ATP6V1E1 and ATP6V1F and ATP6V1B2 and ATP6V1A and ATP6V1G2 and ATP6V1H and ATP6V1C2) or (ATP6V1H and ATP6V1A and ATP6V1G3 and ATP6V1D and ATP6V1B2 and ATP6V1F and ATP6V1E1 and ATP6V1C1) or (ATP6V1A and ATP6V1H and ATP6V1C2 and ATP6V1E2 and ATP6V1F and ATP6V1B2 and ATP6V1G3 and ATP6V1D) or (ATP6V1H and ATP6V1A and ATP6V1C2 and ATP6V1G2 and ATP6V1E1 and ATP6V1F and ATP6V1D and ATP6V1B1) or (ATP6V1G1 and ATP6V1E2 and ATP6V1H and ATP6V1A and ATP6V1B1 and ATP6V1D and ATP6V1F and ATP6V1C1) or (ATP6V1H and ATP6V1A and ATP6V1G3 and ATP6V1E2 and ATP6V1C2 and ATP6V1F and ATP6V1D and ATP6V1B1) or (ATP6V1B1 and ATP6V1D and ATP6V1F and ATP6V1G2 and ATP6V1C2 and ATP6V1H and ATP6V1E2 and ATP6V1A) or (ATP6V1H and ATP6V1A and ATP6V1G3 and ATP6V1B1 and ATP6V1C1 and ATP6V1D and ATP6V1F and ATP6V1E1) or (ATP6V1H and ATP6V1C2 and ATP6V1A and ATP6V1F and ATP6V1G3 and ATP6V1E1 and ATP6V1B1 and ATP6V1D) or (ATP6V1D and ATP6V1F and ATP6V1B2 and ATP6V1E2 and ATP6V1H and ATP6V1C2 and ATP6V1G3 and ATP6V1A) or (ATP6V1E1 and ATP6V1F and ATP6V1G3 and ATP6V1C1 and ATP6V1D and ATP6V1B1 and ATP6V1A and ATP6V1H) or (ATP6V1D and ATP6V1E1 and ATP6V1C1 and ATP6V1B2 and ATP6V1F and ATP6V1A and ATP6V1H and ATP6V1G2) or (ATP6V1A and ATP6V1E2 and ATP6V1H and ATP6V1G2 and ATP6V1C1 and ATP6V1F and ATP6V1D and ATP6V1B1) or (ATP6V1G3 and ATP6V1F and ATP6V1C1 and ATP6V1B1 and ATP6V1D and ATP6V1H and ATP6V1E2 and ATP6V1A) or (ATP6V1A and ATP6V1H and ATP6V1G1 and ATP6V1E1 and ATP6V1C1 and ATP6V1B2 and ATP6V1F and ATP6V1D) or (ATP6V1E2 and ATP6V1C2 and ATP6V1A and ATP6V1H and ATP6V1G3 and ATP6V1F and ATP6V1B1 and ATP6V1D) or (ATP6V1A and ATP6V1H and ATP6V1C2 and ATP6V1D and ATP6V1G2 and ATP6V1E1 and ATP6V1F and ATP6V1B2) or (ATP6V1A and ATP6V1G2 and ATP6V1E2 and ATP6V1C2 and ATP6V1H and ATP6V1D and ATP6V1B2 and ATP6V1F) or (ATP6V1A and ATP6V1H and ATP6V1G2 and ATP6V1E1 and ATP6V1F and ATP6V1D and ATP6V1C1 and ATP6V1B1) or (ATP6V1A and ATP6V1G3 and ATP6V1C2 and ATP6V1H and ATP6V1E1 and ATP6V1B2 and ATP6V1F and ATP6V1D) or (ATP6V1G2 and ATP6V1B2 and ATP6V1F and ATP6V1C1 and ATP6V1D and ATP6V1A and ATP6V1E2 and ATP6V1H) or (ATP6V1G1 and ATP6V1A and ATP6V1H and ATP6V1D and ATP6V1B1 and ATP6V1E1 and ATP6V1C1 and ATP6V1F) or (ATP6V1F and ATP6V1C1 and ATP6V1E1 and ATP6V1G2 and ATP6V1B1 and ATP6V1D and ATP6V1H and ATP6V1A) or (ATP6V1A and ATP6V1G3 and ATP6V1E2 and ATP6V1H and ATP6V1B2 and ATP6V1F and ATP6V1D and ATP6V1C1) or (ATP6V1B2 and ATP6V1F and ATP6V1C1 and ATP6V1D and ATP6V1E2 and ATP6V1H and ATP6V1A and ATP6V1G1) or (ATP6V1A and ATP6V1G2 and ATP6V1H and ATP6V1E1 and ATP6V1C1 and ATP6V1F and ATP6V1D and ATP6V1B1) or (ATP6V1G1 and ATP6V1A and ATP6V1H and ATP6V1C2 and ATP6V1E2 and ATP6V1D and ATP6V1F and ATP6V1B2) or (ATP6V1C1 and ATP6V1D and ATP6V1B1 and ATP6V1F and ATP6V1G3 and ATP6V1A and ATP6V1H and ATP6V1E2) or (ATP6V1B1 and ATP6V1D and ATP6V1F and ATP6V1E1 and ATP6V1C2 and ATP6V1G3 and ATP6V1H and ATP6V1A) or (ATP6V1G3 and ATP6V1A and ATP6V1H and ATP6V1E2 and ATP6V1C1 and ATP6V1D and ATP6V1B1 and ATP6V1F) or (ATP6V1D and ATP6V1C1 and ATP6V1G3 and ATP6V1B2 and ATP6V1F and ATP6V1E2 and ATP6V1H and ATP6V1A) or (ATP6V1G3 and ATP6V1B2 and ATP6V1F and ATP6V1D and ATP6V1C1 and ATP6V1A and ATP6V1H and ATP6V1E2) or (ATP6V1D and ATP6V1B1 and ATP6V1E1 and ATP6V1C1 and ATP6V1F and ATP6V1A and ATP6V1G3 and ATP6V1H) or (ATP6V1E1 and ATP6V1F and ATP6V1D and ATP6V1B1 and ATP6V1H and ATP6V1A and ATP6V1C2 and ATP6V1G2) or (ATP6V1H and ATP6V1A and ATP6V1D and ATP6V1F and ATP6V1B2 and ATP6V1C1 and ATP6V1G2 and ATP6V1E1) or (ATP6V1F and ATP6V1B2 and ATP6V1D and ATP6V1G3 and ATP6V1A and ATP6V1H and ATP6V1E2 and ATP6V1C2) or (ATP6V1A and ATP6V1H and ATP6V1E2 and ATP6V1G1 and ATP6V1F and ATP6V1B2 and ATP6V1D and ATP6V1C1) or (ATP6V1F and ATP6V1B2 and ATP6V1C1 and ATP6V1G2 and ATP6V1D and ATP6V1H and ATP6V1E2 and ATP6V1A) or (ATP6V1G1 and ATP6V1A and ATP6V1H and ATP6V1C2 and ATP6V1E2 and ATP6V1D and ATP6V1F and ATP6V1B2) or (ATP6V1F and ATP6V1B1 and ATP6V1D and ATP6V1C2 and ATP6V1E2 and ATP6V1H and ATP6V1A and ATP6V1G1) or (ATP6V1G2 and ATP6V1F and ATP6V1D and ATP6V1B1 and ATP6V1A and ATP6V1H and ATP6V1E2 and ATP6V1C2) or (ATP6V1G2 and ATP6V1E1 and ATP6V1B2 and ATP6V1F and ATP6V1D and ATP6V1A and ATP6V1C2 and ATP6V1H) or (ATP6V1B1 and ATP6V1D and ATP6V1F and ATP6V1G1 and ATP6V1E2 and ATP6V1C2 and ATP6V1A and ATP6V1H) or (ATP6V1H and ATP6V1E2 and ATP6V1G3 and ATP6V1A and ATP6V1B1 and ATP6V1D and ATP6V1F and ATP6V1C1) or (ATP6V1G1 and ATP6V1C2 and ATP6V1H and ATP6V1A and ATP6V1B1 and ATP6V1D and ATP6V1F and ATP6V1E1) or (ATP6V1A and ATP6V1C2 and ATP6V1E2 and ATP6V1G2 and ATP6V1H and ATP6V1D and ATP6V1B1 and ATP6V1F) or (ATP6V1F and ATP6V1C1 and ATP6V1B1 and ATP6V1D and ATP6V1E2 and ATP6V1A and ATP6V1H and ATP6V1G1) or (ATP6V1H and ATP6V1A and ATP6V1B2 and ATP6V1G3 and ATP6V1F and ATP6V1E1 and ATP6V1C1 and ATP6V1D) or (ATP6V1B2 and ATP6V1F and ATP6V1D and ATP6V1C2 and ATP6V1G2 and ATP6V1E2 and ATP6V1A and ATP6V1H) or (ATP6V1D and ATP6V1B1 and ATP6V1C1 and ATP6V1F and ATP6V1H and ATP6V1A and ATP6V1E2 and ATP6V1G2) or (ATP6V1F and ATP6V1D and ATP6V1B1 and ATP6V1A and ATP6V1C2 and ATP6V1H and ATP6V1E2 and ATP6V1G1) or (ATP6V1A and ATP6V1G2 and ATP6V1E2 and ATP6V1H and ATP6V1D and ATP6V1B1 and ATP6V1C1 and ATP6V1F) or (ATP6V1D and ATP6V1C1 and ATP6V1G3 and ATP6V1B2 and ATP6V1F and ATP6V1E2 and ATP6V1A and ATP6V1H) or (ATP6V1A and ATP6V1H and ATP6V1G2 and ATP6V1E2 and ATP6V1C1 and ATP6V1F and ATP6V1B2 and ATP6V1D) or (ATP6V1E1 and ATP6V1F and ATP6V1B2 and ATP6V1D and ATP6V1C1 and ATP6V1G3 and ATP6V1A and ATP6V1H) or (ATP6V1H and ATP6V1G3 and ATP6V1A and ATP6V1D and ATP6V1C1 and ATP6V1F and ATP6V1B2 and ATP6V1E1) or (ATP6V1B1 and ATP6V1C1 and ATP6V1D and ATP6V1F and ATP6V1G3 and ATP6V1E1 and ATP6V1H and ATP6V1A) or (ATP6V1E2 and ATP6V1C2 and ATP6V1H and ATP6V1A and ATP6V1D and ATP6V1B2 and ATP6V1F and ATP6V1G2) or (ATP6V1D and ATP6V1C1 and ATP6V1F and ATP6V1B2 and ATP6V1A and ATP6V1H and ATP6V1G2 and ATP6V1E2) or (ATP6V1D and ATP6V1C1 and ATP6V1B1 and ATP6V1F and ATP6V1G1 and ATP6V1A and ATP6V1H and ATP6V1E2) or (ATP6V1A and ATP6V1H and ATP6V1G2 and ATP6V1C1 and ATP6V1E1 and ATP6V1F and ATP6V1D and ATP6V1B1) or (ATP6V1C1 and ATP6V1D and ATP6V1B2 and ATP6V1G3 and ATP6V1F and ATP6V1E1 and ATP6V1A and ATP6V1H) or (ATP6V1E2 and ATP6V1H and ATP6V1A and ATP6V1C1 and ATP6V1D and ATP6V1B2 and ATP6V1F and ATP6V1G2) or (ATP6V1D and ATP6V1C1 and ATP6V1B2 and ATP6V1F and ATP6V1G1 and ATP6V1A and ATP6V1E2 and ATP6V1H) or (ATP6V1G3 and ATP6V1A and ATP6V1H and ATP6V1C2 and ATP6V1D and ATP6V1E1 and ATP6V1F and ATP6V1B2) or (ATP6V1B1 and ATP6V1D and ATP6V1F and ATP6V1C1 and ATP6V1G2 and ATP6V1H and ATP6V1E2 and ATP6V1A) or (ATP6V1H and ATP6V1A and ATP6V1B1 and ATP6V1D and ATP6V1G3 and ATP6V1F and ATP6V1E1 and ATP6V1C1) or (ATP6V1D and ATP6V1B1 and ATP6V1F and ATP6V1A and ATP6V1H and ATP6V1E2 and ATP6V1C2 and ATP6V1G2) or (ATP6V1F and ATP6V1B2 and ATP6V1D and ATP6V1A and ATP6V1G2 and ATP6V1H and ATP6V1E2 and ATP6V1C2) or (ATP6V1H and ATP6V1A and ATP6V1B1 and ATP6V1C1 and ATP6V1D and ATP6V1F and ATP6V1E1 and ATP6V1G2) or (ATP6V1G3 and ATP6V1F and ATP6V1D and ATP6V1B1 and ATP6V1A and ATP6V1C2 and ATP6V1E2 and ATP6V1H) or (ATP6V1H and ATP6V1A and ATP6V1G2 and ATP6V1E2 and ATP6V1D and ATP6V1C1 and ATP6V1B1 and ATP6V1F) or (ATP6V1H and ATP6V1A and ATP6V1G1 and ATP6V1F and ATP6V1E1 and ATP6V1B1 and ATP6V1D and ATP6V1C1) or (ATP6V1E2 and ATP6V1H and ATP6V1A and ATP6V1B1 and ATP6V1D and ATP6V1C1 and ATP6V1F and ATP6V1G2) or (ATP6V1A and ATP6V1H and ATP6V1C2 and ATP6V1D and ATP6V1B1 and ATP6V1E1 and ATP6V1F and ATP6V1G3) or (ATP6V1D and ATP6V1B1 and ATP6V1C1 and ATP6V1E1 and ATP6V1F and ATP6V1G3 and ATP6V1A and ATP6V1H) or (ATP6V1E2 and ATP6V1H and ATP6V1G3 and ATP6V1A and ATP6V1B1 and ATP6V1D and ATP6V1F and ATP6V1C1) or (ATP6V1B2 and ATP6V1F and ATP6V1D and ATP6V1A and ATP6V1C2 and ATP6V1H and ATP6V1E2 and ATP6V1G1) or (ATP6V1A and ATP6V1H and ATP6V1G2 and ATP6V1E1 and ATP6V1F and ATP6V1D and ATP6V1C1 and ATP6V1B1) or (ATP6V1B1 and ATP6V1D and ATP6V1C1 and ATP6V1F and ATP6V1G2 and ATP6V1E1 and ATP6V1H and ATP6V1A) or (ATP6V1H and ATP6V1A and ATP6V1D and ATP6V1F and ATP6V1B2 and ATP6V1C1 and ATP6V1E1 and ATP6V1G2) or (ATP6V1F and ATP6V1B2 and ATP6V1E1 and ATP6V1C1 and ATP6V1D and ATP6V1G3 and ATP6V1A and ATP6V1H)). MetaNetX MNXR96136.
- Choline phosphate [cytosol] <=> Choline phosphate [lysosome]. Choline phosphate intracellular transport, no gene assigned. MetaNetX MNXR96703.
- Chondroitin sulfate A (GalNAc4S-GlcA) proteoglycan [extracellular space] => Chondroitin sulfate A (GalNAc4S-GlcA) proteoglycan [lysosome]. Chondroitin sulfate A transport, extracellular to lysosome, no gene assigned. MetaNetX MNXR96930.
- Chondroitin sulfate B / dermatan sulfate (IdoA2S-GalNAc4S) proteoglycan [extracellular space] => Chondroitin sulfate B / dermatan sulfate (IdoA2S-GalNAc4S) proteoglycan [lysosome]. Chondroitin sulfate B transport, extracellular to lysosome, no gene assigned. MetaNetX MNXR96931.
- Chondroitin sulfate C (GalNAc6S-GlcA) proteoglycan [extracellular space] => Chondroitin sulfate C (GalNAc6S-GlcA) proteoglycan [lysosome]. Chondroitin sulfate C transport, extracellular to lysosome, no gene assigned. MetaNetX MNXR96932.
- Chondroitin sulfate D (GlcNAc6S-GlcA2S) proteoglycan [extracellular space] => Chondroitin sulfate D (GlcNAc6S-GlcA2S) proteoglycan [lysosome]. Chondroitin sulfate D transport, extracellular to lysosome, no gene assigned. MetaNetX MNXR96933.
- Chondroitin sulfate E (GalNAc4,6diS-GlcA) proteoglycan [extracellular space] => Chondroitin sulfate E (GalNAc4,6diS-GlcA) proteoglycan [lysosome]. Chondroitin sulfate E transport, extracellular to lysosome, no gene assigned. MetaNetX MNXR96934.
- Cytidine [lysosome] <=> Cytidine [cytosol]. Cytidine facilated transport from lysosome, encoded by SLC29A3. MetaNetX MNXR97043.
- Digalactosylceramide [cytosol] <=> Digalactosylceramide [lysosome]. Digalside hs intracellular transport, no gene assigned. MetaNetX MNXR97461.
- Coenzyme A [cytosol] <=> Coenzyme A [lysosome]. CoA transport in lysosome via diffusion, no gene assigned. MetaNetX MNXR96815.
- 7,8-Dihydrofolate [cytosol] <=> 7,8-Dihydrofolate [lysosome]. Dihydrofolate reversible lysosomal transport, no gene assigned. MetaNetX MNXR97404.
- Dephospho-CoA [lysosome] <=> Dephospho-CoA [cytosol]. Dephospho-CoA transport from lysosome via diffusion, no gene assigned. MetaNetX MNXR97764.
- Formaldehyde [lysosome] <=> Formaldehyde [cytosol]. Formaldehyde transport via diffusion (lysosomall), no gene assigned. MetaNetX MNXR99238.
- L-Fucose [lysosome] => L-Fucose [cytosol]. L-fucose efflux from lysosome, no gene assigned. MetaNetX MNXR99704.
- Globoside (homo sapiens) [cytosol] <=> Globoside (homo sapiens) [lysosome]. Globoside intracellular transport, no gene assigned. MetaNetX MNXR100058.
- Galactosyl glucosyl ceramide [cytosol] <=> Galactosyl glucosyl ceramide [lysosome]. Galgluside hs intracellular transport, no gene assigned. MetaNetX MNXR99974.
- Galactocerebroside (homo sapiens) [cytosol] <=> Galactocerebroside (homo sapiens) [lysosome]. Galactocerebroside intracellular transport, no gene assigned. MetaNetX MNXR100012.
- D-Galactose [lysosome] => D-Galactose [cytosol]. Galactose efflux from lysosome, no gene assigned. Rhea 34918, 34917; MetaNetX MNXR100025.
- D-Glucose [lysosome] => D-Glucose [cytosol]. Glucose efflux from lysosome, no gene assigned. MetaNetX MNXR100188.
- D-Glucuronate [cytosol] + H+ [cytosol] <=> D-Glucuronate [lysosome] + H+ [lysosome]. Glucuronate transport into lysososme, encoded by SLC17A5. Rhea 28956, 28958; MetaNetX MNXR100234.
- L-Glutamate [lysosome] => L-Glutamate [cytosol]. Glutamate transport, lysosomal, no gene assigned. MetaNetX MNXR100301.
- Guanosine [lysosome] <=> Guanosine [cytosol]. Guanosine facilated transport from lysosome, encoded by SLC29A3. MetaNetX MNXR100433.
- Glycine [lysosome] + H+ [lysosome] <=> Glycine [cytosol] + H+ [cytosol]. Glycine reversible transport via proton symport (lysosome), encoded by SLC36A1. Rhea 28901, 28902; MetaNetX MNXR100368.
- Hydrogen peroxide [cytosol] <=> Hydrogen peroxide [lysosome]. Hydrogen peroxide lysosomal transport via diffusion, no gene assigned. MetaNetX MNXR98640.
- H2O [cytosol] <=> H2O [lysosome]. H2O transport, lysosomal, no gene assigned. Rhea 29668, 29669; MetaNetX MNXR98641.
- Hyaluronan [extracellular space] => Hyaluronan [lysosome]. Hyaluronan transport, extracellular to lysosome (EC 3.2.1.35), no gene assigned. MetaNetX MNXR100564.
- Methanol [cytosol] <=> Methanol [lysosome]. Methanol transporter, lysosome, no gene assigned. Rhea 34873, 34872; MetaNetX MNXR101464.
- Heparan sulfate proteoglycan [extracellular space] => Heparan sulfate proteoglycan [lysosome]. Heparan sulfate transport, extracellular to lysosome, no gene assigned. MetaNetX MNXR100739.
- Hypoxanthine [lysosome] <=> Hypoxanthine [cytosol]. Hypoxanthine facilated transport from lysosome, encoded by SLC29A3. MetaNetX MNXR100749.
- H+ [cytosol] + L-Iduronate [cytosol] <=> H+ [lysosome] + L-Iduronate [lysosome]. Iduronate transport into lysososme, encoded by SLC17A5. MetaNetX MNXR100806.
- Keratan sulfate II (core 2-linked) [extracellular space] => Keratan sulfate II (core 2-linked) [lysosome]. Keratan sulfate II (core 2) transport, extracellular to lysosome, no gene assigned. MetaNetX MNXR100943.
- Inosine [lysosome] <=> Inosine [cytosol]. Inosine facilated transport from lysosome, encoded by SLC29A3. MetaNetX MNXR100849.
- Keratan sulfate II (core 4-linked) [extracellular space] => Keratan sulfate II (core 4-linked) [lysosome]. Keratan sulfate II (core 4) transport, extracellular to lysosome, no gene assigned. MetaNetX MNXR100944.
- Keratan sulfate I [extracellular space] => Keratan sulfate I [lysosome]. Keratan sulfate I transport, extracellular to lysosome, no gene assigned. MetaNetX MNXR100945.
- D-Mannose [lysosome] => D-Mannose [cytosol]. Mannose efflux from lysosome, no gene assigned. MetaNetX MNXR101402.
- Lactose [cytosol] => Lactose [lysosome]. Lactose transport from cytosol to lysosome (via autophagocytosis), no gene assigned. MetaNetX MNXR101027.
- N-Acetyl-beta-D-glucosaminyl-1,2-alpha-D-mannosyl-1,3-(N-acetyl-beta-D-glucosaminyl-1,2-alpha-D-mannosyl-1,6)-(N-acetyl-beta-D-glucosaminyl-1,4)-beta-D-mannosyl-1,4-N-acetyl-beta-D-glucosaminyl-R [extracellular space] => N-Acetyl-beta-D-glucosaminyl-1,2-alpha-D-mannosyl-1,3-(N-acetyl-beta-D-glucosaminyl-1,2-alpha-D-mannosyl-1,6)-(N-acetyl-beta-D-glucosaminyl-1,4)-beta-D-mannosyl-1,4-N-acetyl-beta-D-glucosaminyl-R [lysosome]. N2m2nmasn transport, extracellular to lysosome, no gene assigned. MetaNetX MNXR101795.
- H+ [lysosome] + D-Proline [lysosome] <=> H+ [cytosol] + D-Proline [cytosol]. D-proline reversible transport via proton symport (lysosome), encoded by SLC36A1. MetaNetX MNXR103188.
- H+ [lysosome] + L-Proline [lysosome] <=> H+ [cytosol] + L-Proline [cytosol]. L-proline reversible transport via proton symport (lysosome), encoded by SLC36A1. Rhea 28963, 28964; MetaNetX MNXR103211.
- Rtotal c [cytosol] <=> Rtotal c [lysosome]. Fatty acid intracellular transport, no gene assigned. Rhea 38882, 38879; MetaNetX MNXR127302.
- PA6 [extracellular space] => PA6 [lysosome]. S2l2fn2m2masn transport, extracellular to lysosome, no gene assigned. MetaNetX MNXR104153.
- De-Fuc form of PA6 [extracellular space] => De-Fuc form of PA6 [lysosome]. S2l2n2m2masn transport, extracellular to lysosome, no gene assigned. MetaNetX MNXR104154.
- Sulfatide galactocerebroside (homo sapiens) [cytosol] <=> Sulfatide galactocerebroside (homo sapiens) [lysosome]. Sgalside hs intracellular transport, no gene assigned. MetaNetX MNXR104359.
- Sphingosine cytosol [cytosol] <=> Sphingosine cytosol [lysosome]. Sphingosine intracellular transport, no gene assigned. MetaNetX MNXR104484.
- Sphingomyelin (homo sapiens) [cytosol] <=> Sphingomyelin (homo sapiens) [lysosome]. Sphingomyelin intracellular transport, no gene assigned. MetaNetX MNXR104488.
- 5,6,7,8-Tetrahydrofolate [cytosol] <=> 5,6,7,8-Tetrahydrofolate [lysosome]. 5,6,7,8-Tetrahydrofolate transport, diffusion, lysosomal, no gene assigned. MetaNetX MNXR104812.
- Thymidine [lysosome] <=> Thymidine [cytosol]. Thymidine facilated transport from lysosome, encoded by SLC29A3. MetaNetX MNXR104821.
- UDP-N-acetyl-D-galactosamine [cytosol] <=> UDP-N-acetyl-D-galactosamine [lysosome]. Udpacgal intracellular transport, no gene assigned. MetaNetX MNXR105046.
- Uridine [lysosome] <=> Uridine [cytosol]. Uridine facilated transport from lysosome, encoded by SLC29A3. MetaNetX MNXR105165.
- UDP [cytosol] <=> UDP [lysosome]. Udp intracellular transport, no gene assigned. MetaNetX MNXR105076.
- D-Xylose [lysosome] => D-Xylose [cytosol]. Xylose efflux from lysosome, no gene assigned. MetaNetX MNXR105270.

Subsystem: Transport, Lysosomal